Carbapenem biosynthesis - Streptomyces sp. CNQ-509
KEGG pathway strc00332
Organism: Streptomyces sp. CNQ-509 (Prokaryotes > Bacteria > Actinomycetota > Streptomyces)
Projected from a reference pathway through KEGG orthologs, so not all of it need apply to this organism.
Class: Metabolism > Biosynthesis of other secondary metabolites

Carbapenems are broad-spectrum beta-lactam antibiotics, which are often considered as the antibiotics of last resort. A naturally occurring carbapenem, thienamycin, was first discovered in Streptomyces cattleya. This diagram shows how a simple carbapenem, carbapenem-3-carboxylate, is synthesized from malonyl-CoA and pyrroline-5-carboxylate. For structurally complex carbapenems, such as thienamycin, olivanic acid, epi-thienamycin and carbapenems of the OA-6129 group, uncertainty remains about the mechanism and timing for the inversion of the C-5 carbapenam bridgehead, the desaturation of the C-2/C-3 bond and the attachment of the C-2 and C-6 side chains.

Reactions:
- L-Glutamate => L-Glutamyl 5-phosphate. ATP + L-Glutamate <=> ADP + L-Glutamyl 5-phosphate (R00239, EC 2.7.2.11). Catalysed by glutamate 5-kinase: AA958_09515.
- L-Glutamyl 5-phosphate => L-Glutamate 5-semialdehyde. L-Glutamate 5-semialdehyde + Orthophosphate + NADP+ <=> L-Glutamyl 5-phosphate + NADPH + H+ (R03313, EC 1.2.1.41). Catalysed by glutamate-5-semialdehyde dehydrogenase: AA958_09505.
- OA-6129 C => Deacetylepithienamycin F. OA-6129 C + H2O <=> Deacetylepithienamycin F + Pantothenate (R10752, EC 3.5.1.-). Catalysed by putative pantetheine hydrolase: AA958_12395.
- C23073 => 8-Dehydroxythienamycin. C23073 + H2O <=> 8-Dehydroxythienamycin + Pantothenate (R13547). Catalysed by putative pantetheine hydrolase: AA958_12395.
